# Cardiolipin Biosynthesis CL(i-12:0/16:0/i-17:0/i-22:0) (SMP0315261)

Organism: Mus musculus
Category: Metabolite Pathway / Metabolic

## Summary
Cardiolipin (CL) is an important component of the inner mitochondrial membrane where it constitutes about 20% of the total lipid composition. It is essential for the optimal function of numerous enzymes that are involved in mitochondrial energy metabolism (Wikipedia). Cardiolipin biosynthesis occurs mainly in the mitochondria, but there also exists an alternative synthesis route for CDP-diacylglycerol that takes place in the endoplasmic reticulum. This second route may supplement this pathway. All membrane-localized enzymes are coloured dark green in the image. First, dihydroxyacetone phosphate (or glycerone phosphate) from glycolysis is used by the cytosolic enzyme glycerol-3-phosphate dehydrogenase [NAD(+)] to synthesize sn-glycerol 3-phosphate. Second, the mitochondrial outer membrane enzyme glycerol-3-phosphate acyltransferase esterifies an acyl-group to the sn-1 position of sn-glycerol 3-phosphate to form 1-acyl-sn-glycerol 3-phosphate (lysophosphatidic acid or LPA). Third, the enzyme 1-acyl-sn-glycerol-3-phosphate acyltransferase converts LPA into phosphatidic acid (PA or 1,2-diacyl-sn-glycerol 3-phosphate) by esterifying an acyl-group to the sn-2 position of the glycerol backbone. PA is then transferred to the inner mitochondrial membrane to continue cardiolipin synthesis. Fourth, magnesium-dependent phosphatidate cytidylyltransferase catalyzes the conversion of PA into CDP-diacylglycerol. Fifth, CDP-diacylglycerol--glycerol-3-phosphate 3-phosphatidyltransferase synthesizes phosphatidylglycerophosphate (PGP). Sixth, phosphatidylglycerophosphatase and protein-tyrosine phosphatase dephosphorylates PGP to form phosphatidylglycerol (PG). Last, cardiolipin synthase catalyzes the synthesis of cardiolipin by transferring a phosphatidyl group from a second CDP-diacylglycerol to PG. It requires a divalent metal cation cofactor.

## References
PMID 3027100, PMID 3755721, PMID 3015943, PMID 1721057, PMID 16682971, PMID 16141072